Sphingolipid metabolism in Levilactobacillus koreensis JCM 16448
Subsystem of Lactobacillus koreensis JCM 16448 (Tjmoutinho/Lactobacillus), a genome-scale metabolic model of Levilactobacillus koreensis JCM 16448. It holds 4 reactions and 6 genes.
The model file names no subsystems; reactions are grouped by the subsystem or pathway that their identifiers have in BiGG, VMH, KEGG or MetaCyc, so a group may be only a fragment of its pathway.

1. beta-D-Galactosyl-1,4-beta-D-glucosylceramide galactohydrolase (rxn11567_c), EC 3.2.1.23
   H2O + LacCer ⇌ Galactose + Glucocerebroside  (cytosol)
   Genes: 1423819_._3_._peg_._510 or 1423819_._3_._peg_._717

2. beta-D-Galactosyl-1,4-beta-D-glucosylceramide galactohydrolase (rxn02409_c), EC 3.2.1.23
   H2O + LacCer ⇌ beta D-Galactose + Glucocerebroside  (cytosol)
   Genes: 1423819_._3_._peg_._510 or 1423819_._3_._peg_._717

3. Sphingomyelin cholinephosphohydrolase (rxn01844_c), EC 3.1.4.12
   H2O + Sphingomyelin ⇌ H+ + Ceramide + Phosphocholine  (cytosol)
   Genes: 1423819_._3_._peg_._1022 or 1423819_._3_._peg_._1498

4. Acylneuraminyl hydrolase (rxn02821_c), EC 3.2.1.18
   Neu5Ac + Cerebroside ⇌ H2O + GM4  (cytosol)
   Genes: 1423819_._3_._peg_._1410 or 1423819_._3_._peg_._515

Genes: 1423819_._3_._peg_._510, 1423819_._3_._peg_._717, 1423819_._3_._peg_._1022, 1423819_._3_._peg_._1498, 1423819_._3_._peg_._1410, 1423819_._3_._peg_._515